Pentose Phosphate Pathway in an organism or community that the file does not name
Subsystem of iG2583_1286 (pascalaldo/bigg_models_data), a genome-scale metabolic model of an organism or community that the file does not name. It holds 12 reactions and 12 genes.

reaction | equation | compartment | EC | gene rule | PMID
glucose 6-phosphate dehydrogenase | D-Glucose 6-phosphate + NADP+ <-> H+ + 6-phospho-D-glucono-1,5-lactone + NADPH | cytosol | 1.1.1.363, 1.1.1.49 | G2583_2304 | -
6-phosphogluconolactonase | H2O + 6-phospho-D-glucono-1,5-lactone -> 6-Phospho-D-gluconate + H+ | cytosol | 3.1.1.31 | G2583_0933 | -
6-phosphogluconate dehydratase | 6-Phospho-D-gluconate -> H2O + 2-Dehydro-3-deoxy-D-gluconate 6-phosphate | cytosol | 4.2.1.12 | G2583_2303 | -
2-dehydro-3-deoxy-phosphogluconate aldolase | 2-Dehydro-3-deoxy-D-gluconate 6-phosphate -> Pyruvate + Glyceraldehyde 3-phosphate | cytosol | 4.1.2.14, 4.1.2.55 | G2583_2302 | -
transaldolase | Glyceraldehyde 3-phosphate + Sedoheptulose 7-phosphate <-> D-Erythrose 4-phosphate + D-Fructose 6-phosphate | cytosol | 2.2.1.2 | G2583_2986 or G2583_0008 | -
Sedoheptulose 1,7-bisphosphate D-glyceraldehyde-3-phosphate-lyase | Sedoheptulose 1,7-bisphosphate <-> D-Erythrose 4-phosphate + Dihydroxyacetone phosphate | cytosol | 4.1.2, 4.1.2.13 | G2583_3579 | -
transketolase | D-Erythrose 4-phosphate + D-Xylulose 5-phosphate <-> D-Fructose 6-phosphate + Glyceraldehyde 3-phosphate | cytosol | 2.2.1.1 | G2583_2987 | -
transketolase | D-Xylulose 5-phosphate + alpha-D-Ribose 5-phosphate <-> Glyceraldehyde 3-phosphate + Sedoheptulose 7-phosphate | cytosol | 2.2.1.1 | G2583_2987 | -
phosphofructokinase (s7p) | ATP + Sedoheptulose 7-phosphate -> ADP + Sedoheptulose 1,7-bisphosphate + H+ | cytosol | 2.7.1, 2.7.1.11 | G2583_4720 | -
phosphogluconate dehydrogenase | 6-Phospho-D-gluconate + NADP+ -> CO2 + D-Ribulose 5-phosphate + NADPH | cytosol | 1.1.1.351, 1.1.1.44 | G2583_2553 | -
ribulose 5-phosphate 3-epimerase | D-Ribulose 5-phosphate <-> D-Xylulose 5-phosphate | cytosol | 5.1.3.1 | G2583_4083 | -
ribose-5-phosphate isomerase | alpha-D-Ribose 5-phosphate <-> D-Ribulose 5-phosphate | cytosol | 5.3.1.6 | G2583_3569 | -